One subsystem of Path2Models BMID000000141262, a genome-scale metabolic model of Zymomonas mobilis subsp. mobilis (strain ATCC 31821 / ZM4 / CP4): 17 reactions and 15 genes.
The model assigns no subsystems; reactions are grouped by the KEGG pathway of their KEGG reaction, so a group may be only a fragment of its pathway. Arrows are two-way because the pipeline did not curate directions.

1. pyruvate:pyruvate acetaldehydetransferase (decarboxylating), EC 2.2.1.6, 4.1.3.18
   H(+) + 2 pyruvate ⇌ CO(2) + 2-acetyllactate  (intracellular)
   Genes: ZMO0687 or ZMO1139 or ZMO1140

2. 2,3-Dihydroxy-3-methylbutanoate:NADP+ oxidoreductase (isomerizing), EC 1.1.1.86
   H(+) + 2-acetyllactate + NADPH ⇌ NADP(+) + 2,3-dihydroxy-3-methylbutanoate  (intracellular)
   Genes: ZMO1141

3. 2,3-Dihydroxy-3-methylbutanoate hydro-lyase, EC 4.2.1.9
   2,3-dihydroxy-3-methylbutanoate ⇌ H2O + 3-methyl-2-oxobutanoate  (intracellular)
   Genes: ZMO1792

4. L-Valine:2-oxoglutarate aminotransferase, EC 2.6.1.42, 2.6.1.6
   3-methyl-2-oxobutanoate + L-glutamate ⇌ L-valine zwitterion + 2-oxoglutarate  (intracellular)
   Genes: ZMO0115 or ZMO0913

5. 5,10-Methylenetetrahydrofolate:3-methyl-2-oxobutanoate hydroxymethyltransferase, EC 2.1.2.11
   (6R)-5,10-methylenetetrahydrofolate + H2O + 3-methyl-2-oxobutanoate ⇌ (6S)-5,6,7,8-tetrahydrofolate + 2-dehydropantoate  (intracellular)
   Genes: ZMO1952 or ZMO1970

6. N-[(R)-4'-Phosphopantothenoyl]-L-cysteine carboxy-lyase, EC 4.1.1.36
   H(+) + N-[(R)-4-phosphonatopantothenoyl]-L-cysteinate ⇌ CO(2) + D-pantetheine 4'-phosphate  (intracellular)
   Genes: ZMO1190

7. ATP:pantothenate 4'-phosphotransferase, EC 2.7.1.33, 2.7.1.34
   H(+) + D-pantetheine 4'-phosphate + ADP ⇌ pantetheine + ATP  (intracellular)
   Genes: ZMO1867

8. ATP:pantetheine-4'-phosphate adenylyltransferase, EC 2.7.7.3
   H(+) + ATP + D-pantetheine 4'-phosphate ⇌ diphosphate(3-) + 3'-dephospho-CoA(2-)  (intracellular)
   Genes: ZMO0854

9. ATP:dephospho-CoA 3'-phosphotransferase, EC 2.7.1.24
   H(+) + CoA + ADP ⇌ ATP + 3'-dephospho-CoA(2-)  (intracellular)
   Genes: ZMO0040

10. Dephospho-CoA nucleotidohydrolase, EC 3.6.1.9
   H2O + 3'-dephospho-CoA(2-) ⇌ 2 H(+) + AMP + D-pantetheine 4'-phosphate  (intracellular)
   Genes: ZMO0854

11. (R)-4'-Phosphopantothenate:L-cysteine ligase, EC 6.3.2.5
   H(+) + diphosphate(3-) + AMP + N-[(R)-4-phosphonatopantothenoyl]-L-cysteinate ⇌ ATP + (R)-4'-phosphopantothenate + L-cysteine zwitterion  (intracellular)
   Genes: ZMO1190

12. (R)-4'-Phosphopantothenate:L-cysteine ligase, EC 6.3.2.5
   (R)-4'-phosphopantothenate + L-cysteine zwitterion + CTP(3-) ⇌ H(+) + diphosphate(3-) + CMP + N-[(R)-4-phosphonatopantothenoyl]-L-cysteinate  (intracellular)
   Genes: ZMO1190

13. ATP:pantothenate 4'-phosphotransferase, EC 2.7.1.33
   H(+) + N-[(R)-4-phosphonatopantothenoyl]-L-cysteinate + ADP ⇌ ATP + N-[(R)-pantothenoyl]-L-cysteinate  (intracellular)
   Genes: ZMO1867

14. (R)-Pantoate:beta-alanine ligase (AMP-forming), EC 6.3.2.1
   H(+) + diphosphate(3-) + AMP + (R)-pantothenate ⇌ beta-alanine zwitterion + ATP + (R)-pantoate  (intracellular)
   Genes: ZMO1971

15. Pantothenate amidohydrolase, EC 3.5.1.22
   H2O + (R)-pantothenate ⇌ beta-alanine zwitterion + (R)-pantoate  (intracellular)
   Genes: ZMO1971

16. ATP:pantothenate 4'-phosphotransferase, EC 2.7.1.33
   H(+) + (R)-4'-phosphopantothenate + ADP ⇌ ATP + (R)-pantothenate  (intracellular)
   Genes: ZMO1867

17. CoA:apo-[acyl-carrier-protein] pantetheinephosphotransferase, EC 2.7.8.-, 2.7.8.7
   CoA + apo-[acyl-carrier protein] ⇌ adenosine 3',5'-bisphosphate + holo-[acyl-carrier protein]  (intracellular)
   Genes: ZMO1709

Subsystem: Pantothenate and CoA biosynthesis